One subsystem of 1737424.0 (lanl/friendlyNets), a genome-scale metabolic model of Blautia massiliensis (ex Durand et al. 2017): 23 reactions and 10 genes.
The model file names no subsystems; reactions are grouped by the subsystem or pathway that their identifiers have in BiGG, VMH, KEGG or MetaCyc, so a group may be only a fragment of its pathway.

reaction | equation | compartment | EC | gene rule | PMID
(3R)-3-Hydroxybutanoyl-[acyl-carrier-protein] hydro-lyase | (R)-3-Hydroxyoctanoyl-[acyl-carrier protein] <=> (2E)-Octenoyl-[acp] + H2O | cytosol | 2.3.1.85, 2.3.1.86, 4.2.1.58 | UEA29211.1 | -
(3R)-3-Hydroxybutanoyl-[acyl-carrier-protein] hydro-lyase | (R)-3-Hydroxybutanoyl-[acyl-carrier protein] <=> But-2-enoyl-[acyl-carrier protein] + H2O | cytosol | 4.2.1.58 | UEA29211.1 | -
(3R)-3-Hydroxypalmitoyl-[acyl-carrier-protein] hydro-lyase | HMA <=> (2E)-Tetradecenoyl-[acp] + H2O | cytosol | 2.3.1.85, 2.3.1.86, 4.2.1.59 | UEA29211.1 | -
(3R)-3-Hydroxypalmitoyl-[acyl-carrier-protein]:NADP+ oxidoreductase | R-3-hydroxypalmitoyl-acyl-carrierprotein- + NADP <=> 3-oxohexadecanoyl-acp + NADPH | cytosol | 1.1.1.100, 2.3.1.85, 2.3.1.86 | UEA29208.1 | -
(3R)-3-Hydroxydodecanoyl-[acyl-carrier-protein]:NADP+ oxidoreductase | D-3-Hydroxydodecanoyl-[acp] + NADP <=> NADPH + 3-oxododecanoyl-acp | cytosol | 1.1.1.100, 2.3.1.85, 2.3.1.86 | UEA29208.1 | -
(3R)-3-Hydroxydecanoyl-[acyl-carrier-protein]:NADP+ oxidoreductase | (R)-3-Hydroxydecanoyl-[acyl-carrier protein] + NADP <=> 3-oxodecanoyl-acp + NADPH + H+ | cytosol | 1.1.1.100, 2.3.1.85, 2.3.1.86 | UEA29208.1 | -
(3R)-3-Hydroxyhexanoyl-[acyl-carrier-protein]:NADP+ oxidoreductase | D-3-Hydroxyhexanoyl-[acp] + NADP <=> NADPH + 3-Oxohexanoyl-[acp] | cytosol | 1.1.1.100, 2.3.1.85, 2.3.1.86 | UEA29208.1 | -
(3R)-3-Hydroxybutanoyl-[acyl-carrier-protein] hydro-lyase | D-3-Hydroxyhexanoyl-[acp] <=> (2E)-Hexenoyl-[acp] + H2O | cytosol | 2.3.1.85, 2.3.1.86, 4.2.1.58 | UEA29211.1 | -
(3R)-3-Hydroxybutanoyl-[acyl-carrier protein]:NADP+ oxidoreductase | NADP + (R)-3-Hydroxybutanoyl-[acyl-carrier protein] <=> NADPH + Acetoacetyl-ACP | cytosol | 1.1.1.100, 2.3.1.85, 2.3.1.86 | UEA29208.1 | -
(3R)-3-Hydroxytetradecanoyl-[acyl-carrier-protein]:NADP+ oxidoreductase | NADP + HMA <=> NADPH + 3-oxotetradecanoyl-acp | cytosol | 1.1.1.100, 2.3.1.85, 2.3.1.86 | UEA29208.1 | -
(3R)-3-Hydroxybutanoyl-[acyl-carrier-protein] hydro-lyase | D-3-Hydroxydodecanoyl-[acp] <=> (2E)-Dodecenoyl-[acp] + H2O | cytosol | 2.3.1.85, 2.3.1.86, 4.2.1.58 | UEA29211.1 | -
Acetyl-CoA:carbon-dioxide ligase (ADP-forming) | ATP + Acetyl-CoA + H2CO3 => ADP + Phosphate + H+ + Malonyl-CoA | cytosol | 6.4.1.2 | UEA29213.1 or UEA30446.1 or UEA30444.1 or UEA30446.1 | -
Malonyl-CoA:[acyl-carrier-protein] S-malonyltransferase | H+ + Malonyl-CoA + ACP <=> CoA + Malonyl-acyl-carrierprotein- | cytosol | 2.3.1.39, 2.3.1.85, 2.3.1.86 | UEA29207.1 or UEA30021.1 or UEA27681.1 | -
butyryl-[acyl-carrier protein]:malonyl-[acyl-carrier-protein] C-acyltransferase (decarboxylating) | Butyryl-ACP + Malonyl-acyl-carrierprotein- => 3-Oxohexanoyl-[acp] + CO2 + ACP | cytosol | 2.3.1.179, 2.3.1.180, 2.3.1.41 | UEA29209.1 | -
acetyl-CoA:[acyl-carrier-protein] S-acetyltransferase | Acetyl-CoA + ACP <=> CoA + Acetyl-ACP | cytosol | 2.3.1.179, 2.3.1.180, 2.3.1.38 | UEA30021.1 or UEA27681.1 | -
Acyl-[acyl-carrier-protein]:malonyl-[acyl-carrier-protein] C-acyltransferase (decarboxylating) | Acetyl-ACP + Malonyl-acyl-carrierprotein- => CO2 + Acetoacetyl-ACP + ACP | cytosol | 2.3.1.179, 2.3.1.180, 2.3.1.41 | UEA29209.1 | -
hexanoyl-[acyl-carrier protein]:malonyl-[acyl-carrier-protein] C-acyltransferase (decarboxylating) | Hexanoyl-ACP + H+ + Malonyl-acyl-carrierprotein- => 3-oxooctanoyl-acp + CO2 + ACP | cytosol | 2.3.1.179, 2.3.1.180, 2.3.1.41 | UEA29209.1 | -
(3R)-3-Hydroxyoctanoyl-[acyl-carrier-protein]:NADP+ oxidoreductase | NADP + (R)-3-Hydroxyoctanoyl-[acyl-carrier protein] <=> NADPH + H+ + 3-oxooctanoyl-acp | cytosol | 1.1.1.100, 2.3.1.85, 2.3.1.86 | UEA29208.1 | -
FabH | Acetyl-CoA + Malonyl-acyl-carrierprotein- => Acetoacetyl-ACP + CoA + CO2 | cytosol | 2.3.1.180 | UEA29205.1 | -
Decanoyl-[acyl-carrier protein]:malonyl-[acyl-carrier-protein] C-acyltransferase (decarboxylating) | Decanoyl-ACP + Malonyl-acyl-carrierprotein- => 3-oxododecanoyl-acp + CO2 + ACP | cytosol | 2.3.1.179, 2.3.1.180, 2.3.1.41 | UEA29209.1 | -
dodecanoyl-[acyl-carrier-protein]:malonyl-[acyl-carrier-protein] C-acyltransferase (decarboxylating) | Dodecanoyl-ACP + Malonyl-acyl-carrierprotein- => 3-oxotetradecanoyl-acp + CO2 + ACP | cytosol | 2.3.1.179, 2.3.1.180, 2.3.1.41 | UEA29209.1 | -
Tetradecanoyl-[acyl-carrier protein]:malonyl-[acyl-carrier-protein] C-acyltransferase (decarboxylating) | Myristoyl-ACP + Malonyl-acyl-carrierprotein- => CO2 + 3-oxohexadecanoyl-acp + ACP | cytosol | 2.3.1.179, 2.3.1.180, 2.3.1.41 | UEA29209.1 | -
Octanoyl-[acyl-carrier protein]:malonyl-[acyl-carrier-protein] C-acyltransferase (decarboxylating) | Octanoyl-ACP + Malonyl-acyl-carrierprotein- => CO2 + 3-oxodecanoyl-acp + ACP | cytosol | 2.3.1.179, 2.3.1.180, 2.3.1.41 | UEA29209.1 | -

Genes: UEA29211.1, UEA29209.1, UEA29205.1, UEA29208.1, UEA29207.1, UEA30021.1, UEA27681.1, UEA29213.1, UEA30446.1, UEA30444.1

Subsystem: Fatty acid biosynthesis